Cardiolipin Biosynthesis CL(10:0/14:0/17:0/23:0) (SMP0177505)

Organism: Homo sapiens
Category: Metabolic

Summary
Cardiolipin (CL) is an important component of the inner mitochondrial membrane where it constitutes about 20% of the total lipid composition. It is essential for the optimal function of numerous enzymes that are involved in mitochondrial energy metabolism (Wikipedia). Cardiolipin biosynthesis occurs mainly in the mitochondria, but there also exists an alternative synthesis route for CDP-diacylglycerol that takes place in the endoplasmic reticulum. This second route may supplement this pathway. All membrane-localized enzymes are coloured dark green in the image. First, dihydroxyacetone phosphate (or glycerone phosphate) from glycolysis is used by the cytosolic enzyme glycerol-3-phosphate dehydrogenase [NAD(+)] to synthesize sn-glycerol 3-phosphate. Second, the mitochondrial outer membrane enzyme glycerol-3-phosphate acyltransferase esterifies an acyl-group to the sn-1 position of sn-glycerol 3-phosphate to form 1-acyl-sn-glycerol 3-phosphate (lysophosphatidic acid or LPA). Third, the enzyme 1-acyl-sn-glycerol-3-phosphate acyltransferase converts LPA into phosphatidic acid (PA or 1,2-diacyl-sn-glycerol 3-phosphate) by esterifying an acyl-group to the sn-2 position of the glycerol backbone. PA is then transferred to the inner mitochondrial membrane to continue cardiolipin synthesis. Fourth, magnesium-dependent phosphatidate cytidylyltransferase catalyzes the conversion of PA into CDP-diacylglycerol. Fifth, CDP-diacylglycerol--glycerol-3-phosphate 3-phosphatidyltransferase synthesizes phosphatidylglycerophosphate (PGP). Sixth, phosphatidylglycerophosphatase and protein-tyrosine phosphatase dephosphorylates PGP to form phosphatidylglycerol (PG). Last, cardiolipin synthase catalyzes the synthesis of cardiolipin by transferring a phosphatidyl group from a second CDP-diacylglycerol to PG. It requires a divalent metal cation cofactor.

References
PMID 16678169, PMID 21173190, PMID 22409430, PMID 16460752, PMID 24549054, PMID 7772607, PMID 14702039, PMID 17974005